Path2Models BMID000000141978: Phenylalanine metabolism
Organism: Rickettsia akari (strain Hartford)
6 reactions and 2 genes.
The model assigns no subsystems; reactions are grouped by the KEGG pathway of their KEGG reaction, so a group may be only a fragment of its pathway. Arrows are two-way because the pipeline did not curate directions.

- 2-oxoglutarate + L-phenylalanine <=> keto-phenylpyruvate + L-glutamate in the intracellular. L-Phenylalanine:2-oxoglutarate aminotransferase (EC 2.6.1.1, 2.6.1.24, 2.6.1.42, 2.6.1.5, 2.6.1.57, 2.6.1.58, 2.6.1.60, 2.6.1.7, 2.6.1.9), encoded by A1C_00650.
- H2O + NAD(+) + L-phenylalanine <=> H(+) + NADH(2-) + NH4(+) + keto-phenylpyruvate in the intracellular. L-phenylalanine:NAD+ oxidoreductase (deaminating) (EC 1.4.1.20, 1.4.1.9), encoded by A1C_00650.
- H(+) + NADH(2-) + 3-oxoadipyl-CoA(5-) <=> 3-hydroxyadipyl-CoA + NAD(+) in the intracellular. (S)-3-hydroxyacyl-CoA:NAD+ oxidoreductase (EC 1.1.1.157, 1.1.1.35), encoded by A1C_04325.
- H2O + 2,3-didehydroadipoyl-CoA <=> 3-hydroxyadipyl-CoA in the intracellular. (3S)-3-hydroxyacyl-CoA hydro-lyase (EC 4.2.1.17), encoded by A1C_04325.
- H2O + dioxygen + L-phenylalanine <=> NH4(+) + keto-phenylpyruvate + hydrogen peroxide in the intracellular. L-Phenylalanine:oxygen oxidoreductase (deaminating) (EC 1.4.3.2), encoded by A1C_00650.
- pyruvate + L-phenylalanine <=> keto-phenylpyruvate + L-alanine zwitterion in the intracellular. L-phenylalanine:pyruvate aminotransferase (EC 2.6.1.58), encoded by A1C_00650.

Genes: A1C_00650, A1C_04325